Reactions with no subsystem in an organism or community that the file does not name (part 77 of 113)
Subsystem of modelKMX_hLF (edkerk/pcSecYeastSpecies), a genome-scale metabolic model of an organism or community that the file does not name. It holds 17128 reactions and 738 genes.

- 543 ATP + 1086 H2O + 543 GTP + 15 Val-tRNA(Val) + 12 Ile-tRNA(Ile) + 30 Leu-tRNA(Leu) + 4 Trp-tRNA(Trp) + 9 Met-tRNA(Met) + 7 Cys-tRNA(Cys) + 7 His-tRNA(His) + 11 Tyr-tRNA(Tyr) + 18 Ala-tRNA(Ala) + 16 Asn-tRNA(Asn) + 6 Gln-tRNA(Gln) + 27 Gly-tRNA(Gly) + 7 Lys-tRNA(Lys) + 26 Phe-tRNA(Phe) + 13 Pro-tRNA(Pro) + 18 Ser-tRNA(Ser) + 22 Thr-tRNA(Thr) + 9 Asp-tRNA(Asp) + 6 s_0428 + 8 s_0748 => 1086 H+ + 543 ADP + 1086 phosphate + 543 GDP + 15 tRNA(Val), cytoplasmic + 12 tRNA(Ile), cytoplasmic + 30 tRNA(Leu), cytoplasmic + 4 tRNA(Trp), cytoplasmic + 9 tRNA(Met), cytoplasmic + 7 tRNA(Cys), cytoplasmic + 7 tRNA(His), cytoplasmic + 11 tRNA(Tyr), cytoplasmic + 18 tRNA(Ala), cytoplasmic + 16 tRNA(Asn), cytoplasmic + 6 tRNA(Gln), cytoplasmic + 27 tRNA(Gly), cytoplasmic + 7 tRNA(Lys), cytoplasmic + 26 tRNA(Phe), cytoplasmic + 13 tRNA(Pro), cytoplasmic + 18 tRNA(Ser), cytoplasmic + 22 tRNA(Thr), cytoplasmic + 9 tRNA(Asp), cytoplasmic + KLMA 20587 peptide + 6 s_1583 + 8 s_1591 in the cytoplasm. r_KLMA_20587_peptide_translation, no gene assigned.
- 703 ATP + 1406 H2O + 703 GTP + 24 Val-tRNA(Val) + 25 Ile-tRNA(Ile) + 39 Leu-tRNA(Leu) + 7 Trp-tRNA(Trp) + 13 Met-tRNA(Met) + Cys-tRNA(Cys) + 5 His-tRNA(His) + 15 Tyr-tRNA(Tyr) + 30 Ala-tRNA(Ala) + 18 Asn-tRNA(Asn) + 10 Gln-tRNA(Gln) + 22 Gly-tRNA(Gly) + 34 Lys-tRNA(Lys) + 10 Phe-tRNA(Phe) + 10 Pro-tRNA(Pro) + 27 Ser-tRNA(Ser) + 30 Thr-tRNA(Thr) + 6 Asp-tRNA(Asp) + 7 s_0428 + 18 s_0748 => 1406 H+ + 703 ADP + 1406 phosphate + 703 GDP + 24 tRNA(Val), cytoplasmic + 25 tRNA(Ile), cytoplasmic + 39 tRNA(Leu), cytoplasmic + 7 tRNA(Trp), cytoplasmic + 13 tRNA(Met), cytoplasmic + tRNA(Cys), cytoplasmic + 5 tRNA(His), cytoplasmic + 15 tRNA(Tyr), cytoplasmic + 30 tRNA(Ala), cytoplasmic + 18 tRNA(Asn), cytoplasmic + 10 tRNA(Gln), cytoplasmic + 22 tRNA(Gly), cytoplasmic + 34 tRNA(Lys), cytoplasmic + 10 tRNA(Phe), cytoplasmic + 10 tRNA(Pro), cytoplasmic + 27 tRNA(Ser), cytoplasmic + 30 tRNA(Thr), cytoplasmic + 6 tRNA(Asp), cytoplasmic + KLMA 20592 peptide + 7 s_1583 + 18 s_1591 in the cytoplasm. r_KLMA_20592_peptide_translation, no gene assigned.
- 1263 ATP + 2526 H2O + 1263 GTP + 52 Val-tRNA(Val) + 41 Ile-tRNA(Ile) + 50 Leu-tRNA(Leu) + 5 Trp-tRNA(Trp) + 19 Met-tRNA(Met) + 7 Cys-tRNA(Cys) + 13 His-tRNA(His) + 27 Tyr-tRNA(Tyr) + 41 Ala-tRNA(Ala) + 39 Asn-tRNA(Asn) + 12 Gln-tRNA(Gln) + 37 Gly-tRNA(Gly) + 48 Lys-tRNA(Lys) + 31 Phe-tRNA(Phe) + 30 Pro-tRNA(Pro) + 46 Ser-tRNA(Ser) + 29 Thr-tRNA(Thr) + 39 Asp-tRNA(Asp) + 19 s_0428 + 46 s_0748 => 2526 H+ + 1263 ADP + 2526 phosphate + 1263 GDP + 52 tRNA(Val), cytoplasmic + 41 tRNA(Ile), cytoplasmic + 50 tRNA(Leu), cytoplasmic + 5 tRNA(Trp), cytoplasmic + 19 tRNA(Met), cytoplasmic + 7 tRNA(Cys), cytoplasmic + 13 tRNA(His), cytoplasmic + 27 tRNA(Tyr), cytoplasmic + 41 tRNA(Ala), cytoplasmic + 39 tRNA(Asn), cytoplasmic + 12 tRNA(Gln), cytoplasmic + 37 tRNA(Gly), cytoplasmic + 48 tRNA(Lys), cytoplasmic + 31 tRNA(Phe), cytoplasmic + 30 tRNA(Pro), cytoplasmic + 46 tRNA(Ser), cytoplasmic + 29 tRNA(Thr), cytoplasmic + 39 tRNA(Asp), cytoplasmic + KLMA 20597 peptide + 19 s_1583 + 46 s_1591 in the cytoplasm. r_KLMA_20597_peptide_translation, no gene assigned.
- 1141 ATP + 2282 H2O + 1141 GTP + 47 Val-tRNA(Val) + 45 Ile-tRNA(Ile) + 45 Leu-tRNA(Leu) + Trp-tRNA(Trp) + 19 Met-tRNA(Met) + 8 Cys-tRNA(Cys) + 14 His-tRNA(His) + 18 Tyr-tRNA(Tyr) + 49 Ala-tRNA(Ala) + 30 Asn-tRNA(Asn) + 17 Gln-tRNA(Gln) + 35 Gly-tRNA(Gly) + 40 Lys-tRNA(Lys) + 17 Phe-tRNA(Phe) + 31 Pro-tRNA(Pro) + 45 Ser-tRNA(Ser) + 25 Thr-tRNA(Thr) + 24 Asp-tRNA(Asp) + 20 s_0428 + 40 s_0748 => 2282 H+ + 1141 ADP + 2282 phosphate + 1141 GDP + 47 tRNA(Val), cytoplasmic + 45 tRNA(Ile), cytoplasmic + 45 tRNA(Leu), cytoplasmic + tRNA(Trp), cytoplasmic + 19 tRNA(Met), cytoplasmic + 8 tRNA(Cys), cytoplasmic + 14 tRNA(His), cytoplasmic + 18 tRNA(Tyr), cytoplasmic + 49 tRNA(Ala), cytoplasmic + 30 tRNA(Asn), cytoplasmic + 17 tRNA(Gln), cytoplasmic + 35 tRNA(Gly), cytoplasmic + 40 tRNA(Lys), cytoplasmic + 17 tRNA(Phe), cytoplasmic + 31 tRNA(Pro), cytoplasmic + 45 tRNA(Ser), cytoplasmic + 25 tRNA(Thr), cytoplasmic + 24 tRNA(Asp), cytoplasmic + KLMA 20598 peptide + 20 s_1583 + 40 s_1591 in the cytoplasm. r_KLMA_20598_peptide_translation, no gene assigned.
- 1095 ATP + 2190 H2O + 1095 GTP + 34 Val-tRNA(Val) + 46 Ile-tRNA(Ile) + 50 Leu-tRNA(Leu) + 14 Trp-tRNA(Trp) + 18 Met-tRNA(Met) + 14 Cys-tRNA(Cys) + 13 His-tRNA(His) + 17 Tyr-tRNA(Tyr) + 30 Ala-tRNA(Ala) + 27 Asn-tRNA(Asn) + 13 Gln-tRNA(Gln) + 29 Gly-tRNA(Gly) + 31 Lys-tRNA(Lys) + 24 Phe-tRNA(Phe) + 27 Pro-tRNA(Pro) + 36 Ser-tRNA(Ser) + 32 Thr-tRNA(Thr) + 27 Asp-tRNA(Asp) + 32 s_0428 + 33 s_0748 => 2190 H+ + 1095 ADP + 2190 phosphate + 1095 GDP + 34 tRNA(Val), cytoplasmic + 46 tRNA(Ile), cytoplasmic + 50 tRNA(Leu), cytoplasmic + 14 tRNA(Trp), cytoplasmic + 18 tRNA(Met), cytoplasmic + 14 tRNA(Cys), cytoplasmic + 13 tRNA(His), cytoplasmic + 17 tRNA(Tyr), cytoplasmic + 30 tRNA(Ala), cytoplasmic + 27 tRNA(Asn), cytoplasmic + 13 tRNA(Gln), cytoplasmic + 29 tRNA(Gly), cytoplasmic + 31 tRNA(Lys), cytoplasmic + 24 tRNA(Phe), cytoplasmic + 27 tRNA(Pro), cytoplasmic + 36 tRNA(Ser), cytoplasmic + 32 tRNA(Thr), cytoplasmic + 27 tRNA(Asp), cytoplasmic + KLMA 20600 peptide + 32 s_1583 + 33 s_1591 in the cytoplasm. r_KLMA_20600_peptide_translation, no gene assigned.
- 485 ATP + 970 H2O + 485 GTP + 19 Val-tRNA(Val) + 9 Ile-tRNA(Ile) + 22 Leu-tRNA(Leu) + 4 Trp-tRNA(Trp) + 6 Met-tRNA(Met) + 2 Cys-tRNA(Cys) + 6 His-tRNA(His) + 10 Tyr-tRNA(Tyr) + 19 Ala-tRNA(Ala) + 14 Asn-tRNA(Asn) + 8 Gln-tRNA(Gln) + 14 Gly-tRNA(Gly) + 23 Lys-tRNA(Lys) + 17 Phe-tRNA(Phe) + 9 Pro-tRNA(Pro) + 14 Ser-tRNA(Ser) + 7 Thr-tRNA(Thr) + 12 Asp-tRNA(Asp) + 6 s_0428 + 21 s_0748 => 970 H+ + 485 ADP + 970 phosphate + 485 GDP + 19 tRNA(Val), cytoplasmic + 9 tRNA(Ile), cytoplasmic + 22 tRNA(Leu), cytoplasmic + 4 tRNA(Trp), cytoplasmic + 6 tRNA(Met), cytoplasmic + 2 tRNA(Cys), cytoplasmic + 6 tRNA(His), cytoplasmic + 10 tRNA(Tyr), cytoplasmic + 19 tRNA(Ala), cytoplasmic + 14 tRNA(Asn), cytoplasmic + 8 tRNA(Gln), cytoplasmic + 14 tRNA(Gly), cytoplasmic + 23 tRNA(Lys), cytoplasmic + 17 tRNA(Phe), cytoplasmic + 9 tRNA(Pro), cytoplasmic + 14 tRNA(Ser), cytoplasmic + 7 tRNA(Thr), cytoplasmic + 12 tRNA(Asp), cytoplasmic + KLMA 20604 peptide + 6 s_1583 + 21 s_1591 in the cytoplasm. r_KLMA_20604_peptide_translation, no gene assigned.
- 567 ATP + 1134 H2O + 567 GTP + 17 Val-tRNA(Val) + 16 Ile-tRNA(Ile) + 32 Leu-tRNA(Leu) + 4 Trp-tRNA(Trp) + 9 Met-tRNA(Met) + 2 Cys-tRNA(Cys) + 14 His-tRNA(His) + 9 Tyr-tRNA(Tyr) + 23 Ala-tRNA(Ala) + 14 Asn-tRNA(Asn) + 13 Gln-tRNA(Gln) + 13 Gly-tRNA(Gly) + 18 Lys-tRNA(Lys) + 8 Phe-tRNA(Phe) + 16 Pro-tRNA(Pro) + 15 Ser-tRNA(Ser) + 15 Thr-tRNA(Thr) + 11 Asp-tRNA(Asp) + 14 s_0428 + 20 s_0748 => 1134 H+ + 567 ADP + 1134 phosphate + 567 GDP + 17 tRNA(Val), cytoplasmic + 16 tRNA(Ile), cytoplasmic + 32 tRNA(Leu), cytoplasmic + 4 tRNA(Trp), cytoplasmic + 9 tRNA(Met), cytoplasmic + 2 tRNA(Cys), cytoplasmic + 14 tRNA(His), cytoplasmic + 9 tRNA(Tyr), cytoplasmic + 23 tRNA(Ala), cytoplasmic + 14 tRNA(Asn), cytoplasmic + 13 tRNA(Gln), cytoplasmic + 13 tRNA(Gly), cytoplasmic + 18 tRNA(Lys), cytoplasmic + 8 tRNA(Phe), cytoplasmic + 16 tRNA(Pro), cytoplasmic + 15 tRNA(Ser), cytoplasmic + 15 tRNA(Thr), cytoplasmic + 11 tRNA(Asp), cytoplasmic + KLMA 20608 peptide + 14 s_1583 + 20 s_1591 in the cytoplasm. r_KLMA_20608_peptide_translation, no gene assigned.
- 963 ATP + 1926 H2O + 963 GTP + 25 Val-tRNA(Val) + 31 Ile-tRNA(Ile) + 27 Leu-tRNA(Leu) + 11 Trp-tRNA(Trp) + 18 Met-tRNA(Met) + 5 Cys-tRNA(Cys) + 12 His-tRNA(His) + 25 Tyr-tRNA(Tyr) + 25 Ala-tRNA(Ala) + 29 Asn-tRNA(Asn) + 9 Gln-tRNA(Gln) + 31 Gly-tRNA(Gly) + 41 Lys-tRNA(Lys) + 27 Phe-tRNA(Phe) + 24 Pro-tRNA(Pro) + 38 Ser-tRNA(Ser) + 23 Thr-tRNA(Thr) + 33 Asp-tRNA(Asp) + 17 s_0428 + 30 s_0748 => 1926 H+ + 963 ADP + 1926 phosphate + 963 GDP + 25 tRNA(Val), cytoplasmic + 31 tRNA(Ile), cytoplasmic + 27 tRNA(Leu), cytoplasmic + 11 tRNA(Trp), cytoplasmic + 18 tRNA(Met), cytoplasmic + 5 tRNA(Cys), cytoplasmic + 12 tRNA(His), cytoplasmic + 25 tRNA(Tyr), cytoplasmic + 25 tRNA(Ala), cytoplasmic + 29 tRNA(Asn), cytoplasmic + 9 tRNA(Gln), cytoplasmic + 31 tRNA(Gly), cytoplasmic + 41 tRNA(Lys), cytoplasmic + 27 tRNA(Phe), cytoplasmic + 24 tRNA(Pro), cytoplasmic + 38 tRNA(Ser), cytoplasmic + 23 tRNA(Thr), cytoplasmic + 33 tRNA(Asp), cytoplasmic + KLMA 20612 peptide + 17 s_1583 + 30 s_1591 in the cytoplasm. r_KLMA_20612_peptide_translation, no gene assigned.
- 619 ATP + 1238 H2O + 619 GTP + 21 Val-tRNA(Val) + 22 Ile-tRNA(Ile) + 29 Leu-tRNA(Leu) + 7 Trp-tRNA(Trp) + 5 Met-tRNA(Met) + Cys-tRNA(Cys) + 5 His-tRNA(His) + 12 Tyr-tRNA(Tyr) + 16 Ala-tRNA(Ala) + 17 Asn-tRNA(Asn) + 9 Gln-tRNA(Gln) + 24 Gly-tRNA(Gly) + 21 Lys-tRNA(Lys) + 10 Phe-tRNA(Phe) + 22 Pro-tRNA(Pro) + 17 Ser-tRNA(Ser) + 22 Thr-tRNA(Thr) + 15 Asp-tRNA(Asp) + 13 s_0428 + 21 s_0748 => 1238 H+ + 619 ADP + 1238 phosphate + 619 GDP + 21 tRNA(Val), cytoplasmic + 22 tRNA(Ile), cytoplasmic + 29 tRNA(Leu), cytoplasmic + 7 tRNA(Trp), cytoplasmic + 5 tRNA(Met), cytoplasmic + tRNA(Cys), cytoplasmic + 5 tRNA(His), cytoplasmic + 12 tRNA(Tyr), cytoplasmic + 16 tRNA(Ala), cytoplasmic + 17 tRNA(Asn), cytoplasmic + 9 tRNA(Gln), cytoplasmic + 24 tRNA(Gly), cytoplasmic + 21 tRNA(Lys), cytoplasmic + 10 tRNA(Phe), cytoplasmic + 22 tRNA(Pro), cytoplasmic + 17 tRNA(Ser), cytoplasmic + 22 tRNA(Thr), cytoplasmic + 15 tRNA(Asp), cytoplasmic + KLMA 20619 peptide + 13 s_1583 + 21 s_1591 in the cytoplasm. r_KLMA_20619_peptide_translation, no gene assigned.
- 299 ATP + 598 H2O + 299 GTP + 8 Val-tRNA(Val) + 13 Ile-tRNA(Ile) + 17 Leu-tRNA(Leu) + Trp-tRNA(Trp) + 8 Met-tRNA(Met) + 4 His-tRNA(His) + 6 Tyr-tRNA(Tyr) + 12 Ala-tRNA(Ala) + 5 Asn-tRNA(Asn) + 7 Gln-tRNA(Gln) + 9 Gly-tRNA(Gly) + 9 Lys-tRNA(Lys) + 2 Phe-tRNA(Phe) + 8 Pro-tRNA(Pro) + 9 Ser-tRNA(Ser) + 4 Thr-tRNA(Thr) + 7 Asp-tRNA(Asp) + 12 s_0428 + 8 s_0748 => 598 H+ + 299 ADP + 598 phosphate + 299 GDP + 8 tRNA(Val), cytoplasmic + 13 tRNA(Ile), cytoplasmic + 17 tRNA(Leu), cytoplasmic + tRNA(Trp), cytoplasmic + 8 tRNA(Met), cytoplasmic + 4 tRNA(His), cytoplasmic + 6 tRNA(Tyr), cytoplasmic + 12 tRNA(Ala), cytoplasmic + 5 tRNA(Asn), cytoplasmic + 7 tRNA(Gln), cytoplasmic + 9 tRNA(Gly), cytoplasmic + 9 tRNA(Lys), cytoplasmic + 2 tRNA(Phe), cytoplasmic + 8 tRNA(Pro), cytoplasmic + 9 tRNA(Ser), cytoplasmic + 4 tRNA(Thr), cytoplasmic + 7 tRNA(Asp), cytoplasmic + KLMA 20626 peptide + 12 s_1583 + 8 s_1591 in the cytoplasm. r_KLMA_20626_peptide_translation, no gene assigned.
- 333 ATP + 666 H2O + 333 GTP + 13 Val-tRNA(Val) + 14 Ile-tRNA(Ile) + 15 Leu-tRNA(Leu) + 2 Trp-tRNA(Trp) + 6 Met-tRNA(Met) + Cys-tRNA(Cys) + 5 His-tRNA(His) + 3 Tyr-tRNA(Tyr) + 14 Ala-tRNA(Ala) + 6 Asn-tRNA(Asn) + 6 Gln-tRNA(Gln) + 16 Gly-tRNA(Gly) + 12 Lys-tRNA(Lys) + 5 Phe-tRNA(Phe) + 6 Pro-tRNA(Pro) + 9 Ser-tRNA(Ser) + 7 Thr-tRNA(Thr) + 9 Asp-tRNA(Asp) + 5 s_0428 + 12 s_0748 => 666 H+ + 333 ADP + 666 phosphate + 333 GDP + 13 tRNA(Val), cytoplasmic + 14 tRNA(Ile), cytoplasmic + 15 tRNA(Leu), cytoplasmic + 2 tRNA(Trp), cytoplasmic + 6 tRNA(Met), cytoplasmic + tRNA(Cys), cytoplasmic + 5 tRNA(His), cytoplasmic + 3 tRNA(Tyr), cytoplasmic + 14 tRNA(Ala), cytoplasmic + 6 tRNA(Asn), cytoplasmic + 6 tRNA(Gln), cytoplasmic + 16 tRNA(Gly), cytoplasmic + 12 tRNA(Lys), cytoplasmic + 5 tRNA(Phe), cytoplasmic + 6 tRNA(Pro), cytoplasmic + 9 tRNA(Ser), cytoplasmic + 7 tRNA(Thr), cytoplasmic + 9 tRNA(Asp), cytoplasmic + KLMA 20629 peptide + 5 s_1583 + 12 s_1591 in the cytoplasm. r_KLMA_20629_peptide_translation, no gene assigned.
- 653 ATP + 1306 H2O + 653 GTP + 24 Val-tRNA(Val) + 22 Ile-tRNA(Ile) + 34 Leu-tRNA(Leu) + 2 Trp-tRNA(Trp) + 7 Met-tRNA(Met) + 11 Cys-tRNA(Cys) + 9 His-tRNA(His) + 13 Tyr-tRNA(Tyr) + 19 Ala-tRNA(Ala) + 10 Asn-tRNA(Asn) + 6 Gln-tRNA(Gln) + 28 Gly-tRNA(Gly) + 24 Lys-tRNA(Lys) + 7 Phe-tRNA(Phe) + 12 Pro-tRNA(Pro) + 32 Ser-tRNA(Ser) + 20 Thr-tRNA(Thr) + 17 Asp-tRNA(Asp) + 8 s_0428 + 21 s_0748 => 1306 H+ + 653 ADP + 1306 phosphate + 653 GDP + 24 tRNA(Val), cytoplasmic + 22 tRNA(Ile), cytoplasmic + 34 tRNA(Leu), cytoplasmic + 2 tRNA(Trp), cytoplasmic + 7 tRNA(Met), cytoplasmic + 11 tRNA(Cys), cytoplasmic + 9 tRNA(His), cytoplasmic + 13 tRNA(Tyr), cytoplasmic + 19 tRNA(Ala), cytoplasmic + 10 tRNA(Asn), cytoplasmic + 6 tRNA(Gln), cytoplasmic + 28 tRNA(Gly), cytoplasmic + 24 tRNA(Lys), cytoplasmic + 7 tRNA(Phe), cytoplasmic + 12 tRNA(Pro), cytoplasmic + 32 tRNA(Ser), cytoplasmic + 20 tRNA(Thr), cytoplasmic + 17 tRNA(Asp), cytoplasmic + KLMA 20637 peptide + 8 s_1583 + 21 s_1591 in the cytoplasm. r_KLMA_20637_peptide_translation, no gene assigned.
- 1145 ATP + 2290 H2O + 1145 GTP + 39 Val-tRNA(Val) + 36 Ile-tRNA(Ile) + 75 Leu-tRNA(Leu) + 10 Trp-tRNA(Trp) + 17 Met-tRNA(Met) + 9 Cys-tRNA(Cys) + 9 His-tRNA(His) + 18 Tyr-tRNA(Tyr) + 46 Ala-tRNA(Ala) + 22 Asn-tRNA(Asn) + 10 Gln-tRNA(Gln) + 49 Gly-tRNA(Gly) + 21 Lys-tRNA(Lys) + 37 Phe-tRNA(Phe) + 20 Pro-tRNA(Pro) + 48 Ser-tRNA(Ser) + 34 Thr-tRNA(Thr) + 15 Asp-tRNA(Asp) + 27 s_0428 + 30 s_0748 => 2290 H+ + 1145 ADP + 2290 phosphate + 1145 GDP + 39 tRNA(Val), cytoplasmic + 36 tRNA(Ile), cytoplasmic + 75 tRNA(Leu), cytoplasmic + 10 tRNA(Trp), cytoplasmic + 17 tRNA(Met), cytoplasmic + 9 tRNA(Cys), cytoplasmic + 9 tRNA(His), cytoplasmic + 18 tRNA(Tyr), cytoplasmic + 46 tRNA(Ala), cytoplasmic + 22 tRNA(Asn), cytoplasmic + 10 tRNA(Gln), cytoplasmic + 49 tRNA(Gly), cytoplasmic + 21 tRNA(Lys), cytoplasmic + 37 tRNA(Phe), cytoplasmic + 20 tRNA(Pro), cytoplasmic + 48 tRNA(Ser), cytoplasmic + 34 tRNA(Thr), cytoplasmic + 15 tRNA(Asp), cytoplasmic + KLMA 20638 peptide + 27 s_1583 + 30 s_1591 in the cytoplasm. r_KLMA_20638_peptide_translation, no gene assigned.
- 943 ATP + 1886 H2O + 943 GTP + 24 Val-tRNA(Val) + 32 Ile-tRNA(Ile) + 46 Leu-tRNA(Leu) + 4 Trp-tRNA(Trp) + 8 Met-tRNA(Met) + 6 Cys-tRNA(Cys) + 8 His-tRNA(His) + 17 Tyr-tRNA(Tyr) + 39 Ala-tRNA(Ala) + 29 Asn-tRNA(Asn) + 21 Gln-tRNA(Gln) + 31 Gly-tRNA(Gly) + 40 Lys-tRNA(Lys) + 20 Phe-tRNA(Phe) + 21 Pro-tRNA(Pro) + 36 Ser-tRNA(Ser) + 20 Thr-tRNA(Thr) + 22 Asp-tRNA(Asp) + 13 s_0428 + 34 s_0748 => 1886 H+ + 943 ADP + 1886 phosphate + 943 GDP + 24 tRNA(Val), cytoplasmic + 32 tRNA(Ile), cytoplasmic + 46 tRNA(Leu), cytoplasmic + 4 tRNA(Trp), cytoplasmic + 8 tRNA(Met), cytoplasmic + 6 tRNA(Cys), cytoplasmic + 8 tRNA(His), cytoplasmic + 17 tRNA(Tyr), cytoplasmic + 39 tRNA(Ala), cytoplasmic + 29 tRNA(Asn), cytoplasmic + 21 tRNA(Gln), cytoplasmic + 31 tRNA(Gly), cytoplasmic + 40 tRNA(Lys), cytoplasmic + 20 tRNA(Phe), cytoplasmic + 21 tRNA(Pro), cytoplasmic + 36 tRNA(Ser), cytoplasmic + 20 tRNA(Thr), cytoplasmic + 22 tRNA(Asp), cytoplasmic + KLMA 20643 peptide + 13 s_1583 + 34 s_1591 in the cytoplasm. r_KLMA_20643_peptide_translation, no gene assigned.
- 3137 ATP + 6274 H2O + 3137 GTP + 88 Val-tRNA(Val) + 113 Ile-tRNA(Ile) + 157 Leu-tRNA(Leu) + 20 Trp-tRNA(Trp) + 51 Met-tRNA(Met) + 20 Cys-tRNA(Cys) + 26 His-tRNA(His) + 58 Tyr-tRNA(Tyr) + 94 Ala-tRNA(Ala) + 94 Asn-tRNA(Asn) + 56 Gln-tRNA(Gln) + 75 Gly-tRNA(Gly) + 107 Lys-tRNA(Lys) + 62 Phe-tRNA(Phe) + 49 Pro-tRNA(Pro) + 124 Ser-tRNA(Ser) + 98 Thr-tRNA(Thr) + 95 Asp-tRNA(Asp) + 77 s_0428 + 104 s_0748 => 6274 H+ + 3137 ADP + 6274 phosphate + 3137 GDP + 88 tRNA(Val), cytoplasmic + 113 tRNA(Ile), cytoplasmic + 157 tRNA(Leu), cytoplasmic + 20 tRNA(Trp), cytoplasmic + 51 tRNA(Met), cytoplasmic + 20 tRNA(Cys), cytoplasmic + 26 tRNA(His), cytoplasmic + 58 tRNA(Tyr), cytoplasmic + 94 tRNA(Ala), cytoplasmic + 94 tRNA(Asn), cytoplasmic + 56 tRNA(Gln), cytoplasmic + 75 tRNA(Gly), cytoplasmic + 107 tRNA(Lys), cytoplasmic + 62 tRNA(Phe), cytoplasmic + 49 tRNA(Pro), cytoplasmic + 124 tRNA(Ser), cytoplasmic + 98 tRNA(Thr), cytoplasmic + 95 tRNA(Asp), cytoplasmic + KLMA 20644 peptide + 77 s_1583 + 104 s_1591 in the cytoplasm. r_KLMA_20644_peptide_translation, no gene assigned.
- 1669 ATP + 3338 H2O + 1669 GTP + 51 Val-tRNA(Val) + 56 Ile-tRNA(Ile) + 89 Leu-tRNA(Leu) + 17 Trp-tRNA(Trp) + 12 Met-tRNA(Met) + 6 Cys-tRNA(Cys) + 29 His-tRNA(His) + 38 Tyr-tRNA(Tyr) + 68 Ala-tRNA(Ala) + 25 Asn-tRNA(Asn) + 21 Gln-tRNA(Gln) + 53 Gly-tRNA(Gly) + 56 Lys-tRNA(Lys) + 51 Phe-tRNA(Phe) + 38 Pro-tRNA(Pro) + 64 Ser-tRNA(Ser) + 42 Thr-tRNA(Thr) + 44 Asp-tRNA(Asp) + 26 s_0428 + 48 s_0748 => 3338 H+ + 1669 ADP + 3338 phosphate + 1669 GDP + 51 tRNA(Val), cytoplasmic + 56 tRNA(Ile), cytoplasmic + 89 tRNA(Leu), cytoplasmic + 17 tRNA(Trp), cytoplasmic + 12 tRNA(Met), cytoplasmic + 6 tRNA(Cys), cytoplasmic + 29 tRNA(His), cytoplasmic + 38 tRNA(Tyr), cytoplasmic + 68 tRNA(Ala), cytoplasmic + 25 tRNA(Asn), cytoplasmic + 21 tRNA(Gln), cytoplasmic + 53 tRNA(Gly), cytoplasmic + 56 tRNA(Lys), cytoplasmic + 51 tRNA(Phe), cytoplasmic + 38 tRNA(Pro), cytoplasmic + 64 tRNA(Ser), cytoplasmic + 42 tRNA(Thr), cytoplasmic + 44 tRNA(Asp), cytoplasmic + KLMA 20657 peptide + 26 s_1583 + 48 s_1591 in the cytoplasm. r_KLMA_20657_peptide_translation, no gene assigned.
- 1051 ATP + 2102 H2O + 1051 GTP + 36 Val-tRNA(Val) + 35 Ile-tRNA(Ile) + 59 Leu-tRNA(Leu) + 8 Met-tRNA(Met) + 8 Cys-tRNA(Cys) + 7 His-tRNA(His) + 29 Tyr-tRNA(Tyr) + 21 Ala-tRNA(Ala) + 32 Asn-tRNA(Asn) + 13 Gln-tRNA(Gln) + 29 Gly-tRNA(Gly) + 32 Lys-tRNA(Lys) + 22 Phe-tRNA(Phe) + 17 Pro-tRNA(Pro) + 46 Ser-tRNA(Ser) + 25 Thr-tRNA(Thr) + 37 Asp-tRNA(Asp) + 33 s_0428 + 36 s_0748 => 2102 H+ + 1051 ADP + 2102 phosphate + 1051 GDP + 36 tRNA(Val), cytoplasmic + 35 tRNA(Ile), cytoplasmic + 59 tRNA(Leu), cytoplasmic + 8 tRNA(Met), cytoplasmic + 8 tRNA(Cys), cytoplasmic + 7 tRNA(His), cytoplasmic + 29 tRNA(Tyr), cytoplasmic + 21 tRNA(Ala), cytoplasmic + 32 tRNA(Asn), cytoplasmic + 13 tRNA(Gln), cytoplasmic + 29 tRNA(Gly), cytoplasmic + 32 tRNA(Lys), cytoplasmic + 22 tRNA(Phe), cytoplasmic + 17 tRNA(Pro), cytoplasmic + 46 tRNA(Ser), cytoplasmic + 25 tRNA(Thr), cytoplasmic + 37 tRNA(Asp), cytoplasmic + KLMA 20665 peptide + 33 s_1583 + 36 s_1591 in the cytoplasm. r_KLMA_20665_peptide_translation, no gene assigned.
- 1009 ATP + 2018 H2O + 1009 GTP + 48 Val-tRNA(Val) + 32 Ile-tRNA(Ile) + 38 Leu-tRNA(Leu) + 7 Trp-tRNA(Trp) + 9 Met-tRNA(Met) + 8 Cys-tRNA(Cys) + 8 His-tRNA(His) + 18 Tyr-tRNA(Tyr) + 40 Ala-tRNA(Ala) + 25 Asn-tRNA(Asn) + 21 Gln-tRNA(Gln) + 46 Gly-tRNA(Gly) + 34 Lys-tRNA(Lys) + 23 Phe-tRNA(Phe) + 23 Pro-tRNA(Pro) + 31 Ser-tRNA(Ser) + 30 Thr-tRNA(Thr) + 25 Asp-tRNA(Asp) + 8 s_0428 + 30 s_0748 => 2018 H+ + 1009 ADP + 2018 phosphate + 1009 GDP + 48 tRNA(Val), cytoplasmic + 32 tRNA(Ile), cytoplasmic + 38 tRNA(Leu), cytoplasmic + 7 tRNA(Trp), cytoplasmic + 9 tRNA(Met), cytoplasmic + 8 tRNA(Cys), cytoplasmic + 8 tRNA(His), cytoplasmic + 18 tRNA(Tyr), cytoplasmic + 40 tRNA(Ala), cytoplasmic + 25 tRNA(Asn), cytoplasmic + 21 tRNA(Gln), cytoplasmic + 46 tRNA(Gly), cytoplasmic + 34 tRNA(Lys), cytoplasmic + 23 tRNA(Phe), cytoplasmic + 23 tRNA(Pro), cytoplasmic + 31 tRNA(Ser), cytoplasmic + 30 tRNA(Thr), cytoplasmic + 25 tRNA(Asp), cytoplasmic + KLMA 20672 peptide + 8 s_1583 + 30 s_1591 in the cytoplasm. r_KLMA_20672_peptide_translation, no gene assigned.
- 1005 ATP + 2010 H2O + 1005 GTP + 35 Val-tRNA(Val) + 36 Ile-tRNA(Ile) + 37 Leu-tRNA(Leu) + 6 Trp-tRNA(Trp) + 7 Met-tRNA(Met) + 6 Cys-tRNA(Cys) + 7 His-tRNA(His) + 19 Tyr-tRNA(Tyr) + 47 Ala-tRNA(Ala) + 25 Asn-tRNA(Asn) + 21 Gln-tRNA(Gln) + 38 Gly-tRNA(Gly) + 33 Lys-tRNA(Lys) + 28 Phe-tRNA(Phe) + 25 Pro-tRNA(Pro) + 44 Ser-tRNA(Ser) + 23 Thr-tRNA(Thr) + 24 Asp-tRNA(Asp) + 9 s_0428 + 32 s_0748 => 2010 H+ + 1005 ADP + 2010 phosphate + 1005 GDP + 35 tRNA(Val), cytoplasmic + 36 tRNA(Ile), cytoplasmic + 37 tRNA(Leu), cytoplasmic + 6 tRNA(Trp), cytoplasmic + 7 tRNA(Met), cytoplasmic + 6 tRNA(Cys), cytoplasmic + 7 tRNA(His), cytoplasmic + 19 tRNA(Tyr), cytoplasmic + 47 tRNA(Ala), cytoplasmic + 25 tRNA(Asn), cytoplasmic + 21 tRNA(Gln), cytoplasmic + 38 tRNA(Gly), cytoplasmic + 33 tRNA(Lys), cytoplasmic + 28 tRNA(Phe), cytoplasmic + 25 tRNA(Pro), cytoplasmic + 44 tRNA(Ser), cytoplasmic + 23 tRNA(Thr), cytoplasmic + 24 tRNA(Asp), cytoplasmic + KLMA 20673 peptide + 9 s_1583 + 32 s_1591 in the cytoplasm. r_KLMA_20673_peptide_translation, no gene assigned.
- 1685 ATP + 3370 H2O + 1685 GTP + 44 Val-tRNA(Val) + 56 Ile-tRNA(Ile) + 61 Leu-tRNA(Leu) + 7 Trp-tRNA(Trp) + 17 Met-tRNA(Met) + 4 Cys-tRNA(Cys) + 22 His-tRNA(His) + 22 Tyr-tRNA(Tyr) + 43 Ala-tRNA(Ala) + 46 Asn-tRNA(Asn) + 22 Gln-tRNA(Gln) + 38 Gly-tRNA(Gly) + 55 Lys-tRNA(Lys) + 23 Phe-tRNA(Phe) + 51 Pro-tRNA(Pro) + 91 Ser-tRNA(Ser) + 55 Thr-tRNA(Thr) + 83 Asp-tRNA(Asp) + 37 s_0428 + 65 s_0748 => 3370 H+ + 1685 ADP + 3370 phosphate + 1685 GDP + 44 tRNA(Val), cytoplasmic + 56 tRNA(Ile), cytoplasmic + 61 tRNA(Leu), cytoplasmic + 7 tRNA(Trp), cytoplasmic + 17 tRNA(Met), cytoplasmic + 4 tRNA(Cys), cytoplasmic + 22 tRNA(His), cytoplasmic + 22 tRNA(Tyr), cytoplasmic + 43 tRNA(Ala), cytoplasmic + 46 tRNA(Asn), cytoplasmic + 22 tRNA(Gln), cytoplasmic + 38 tRNA(Gly), cytoplasmic + 55 tRNA(Lys), cytoplasmic + 23 tRNA(Phe), cytoplasmic + 51 tRNA(Pro), cytoplasmic + 91 tRNA(Ser), cytoplasmic + 55 tRNA(Thr), cytoplasmic + 83 tRNA(Asp), cytoplasmic + KLMA 20679 peptide + 37 s_1583 + 65 s_1591 in the cytoplasm. r_KLMA_20679_peptide_translation, no gene assigned.
- 1259 ATP + 2518 H2O + 1259 GTP + 39 Val-tRNA(Val) + 55 Ile-tRNA(Ile) + 76 Leu-tRNA(Leu) + 3 Trp-tRNA(Trp) + 7 Met-tRNA(Met) + 13 Cys-tRNA(Cys) + 10 His-tRNA(His) + 14 Tyr-tRNA(Tyr) + 40 Ala-tRNA(Ala) + 26 Asn-tRNA(Asn) + 17 Gln-tRNA(Gln) + 49 Gly-tRNA(Gly) + 19 Lys-tRNA(Lys) + 43 Phe-tRNA(Phe) + 43 Pro-tRNA(Pro) + 62 Ser-tRNA(Ser) + 40 Thr-tRNA(Thr) + 28 Asp-tRNA(Asp) + 25 s_0428 + 20 s_0748 => 2518 H+ + 1259 ADP + 2518 phosphate + 1259 GDP + 39 tRNA(Val), cytoplasmic + 55 tRNA(Ile), cytoplasmic + 76 tRNA(Leu), cytoplasmic + 3 tRNA(Trp), cytoplasmic + 7 tRNA(Met), cytoplasmic + 13 tRNA(Cys), cytoplasmic + 10 tRNA(His), cytoplasmic + 14 tRNA(Tyr), cytoplasmic + 40 tRNA(Ala), cytoplasmic + 26 tRNA(Asn), cytoplasmic + 17 tRNA(Gln), cytoplasmic + 49 tRNA(Gly), cytoplasmic + 19 tRNA(Lys), cytoplasmic + 43 tRNA(Phe), cytoplasmic + 43 tRNA(Pro), cytoplasmic + 62 tRNA(Ser), cytoplasmic + 40 tRNA(Thr), cytoplasmic + 28 tRNA(Asp), cytoplasmic + KLMA 20681 peptide + 25 s_1583 + 20 s_1591 in the cytoplasm. r_KLMA_20681_peptide_translation, no gene assigned.
- 807 ATP + 1614 H2O + 807 GTP + 20 Val-tRNA(Val) + 35 Ile-tRNA(Ile) + 64 Leu-tRNA(Leu) + 9 Trp-tRNA(Trp) + 8 Met-tRNA(Met) + 7 Cys-tRNA(Cys) + 9 His-tRNA(His) + 24 Tyr-tRNA(Tyr) + 26 Ala-tRNA(Ala) + 20 Asn-tRNA(Asn) + 10 Gln-tRNA(Gln) + 17 Gly-tRNA(Gly) + 20 Lys-tRNA(Lys) + 41 Phe-tRNA(Phe) + 14 Pro-tRNA(Pro) + 22 Ser-tRNA(Ser) + 21 Thr-tRNA(Thr) + 12 Asp-tRNA(Asp) + 13 s_0428 + 11 s_0748 => 1614 H+ + 807 ADP + 1614 phosphate + 807 GDP + 20 tRNA(Val), cytoplasmic + 35 tRNA(Ile), cytoplasmic + 64 tRNA(Leu), cytoplasmic + 9 tRNA(Trp), cytoplasmic + 8 tRNA(Met), cytoplasmic + 7 tRNA(Cys), cytoplasmic + 9 tRNA(His), cytoplasmic + 24 tRNA(Tyr), cytoplasmic + 26 tRNA(Ala), cytoplasmic + 20 tRNA(Asn), cytoplasmic + 10 tRNA(Gln), cytoplasmic + 17 tRNA(Gly), cytoplasmic + 20 tRNA(Lys), cytoplasmic + 41 tRNA(Phe), cytoplasmic + 14 tRNA(Pro), cytoplasmic + 22 tRNA(Ser), cytoplasmic + 21 tRNA(Thr), cytoplasmic + 12 tRNA(Asp), cytoplasmic + KLMA 20687 peptide + 13 s_1583 + 11 s_1591 in the cytoplasm. r_KLMA_20687_peptide_translation, no gene assigned.
- 1187 ATP + 2374 H2O + 1187 GTP + 55 Val-tRNA(Val) + 37 Ile-tRNA(Ile) + 77 Leu-tRNA(Leu) + 5 Trp-tRNA(Trp) + 8 Met-tRNA(Met) + 8 Cys-tRNA(Cys) + 10 His-tRNA(His) + 19 Tyr-tRNA(Tyr) + 48 Ala-tRNA(Ala) + 39 Asn-tRNA(Asn) + 16 Gln-tRNA(Gln) + 43 Gly-tRNA(Gly) + 19 Lys-tRNA(Lys) + 26 Phe-tRNA(Phe) + 30 Pro-tRNA(Pro) + 59 Ser-tRNA(Ser) + 35 Thr-tRNA(Thr) + 29 Asp-tRNA(Asp) + 14 s_0428 + 16 s_0748 => 2374 H+ + 1187 ADP + 2374 phosphate + 1187 GDP + 55 tRNA(Val), cytoplasmic + 37 tRNA(Ile), cytoplasmic + 77 tRNA(Leu), cytoplasmic + 5 tRNA(Trp), cytoplasmic + 8 tRNA(Met), cytoplasmic + 8 tRNA(Cys), cytoplasmic + 10 tRNA(His), cytoplasmic + 19 tRNA(Tyr), cytoplasmic + 48 tRNA(Ala), cytoplasmic + 39 tRNA(Asn), cytoplasmic + 16 tRNA(Gln), cytoplasmic + 43 tRNA(Gly), cytoplasmic + 19 tRNA(Lys), cytoplasmic + 26 tRNA(Phe), cytoplasmic + 30 tRNA(Pro), cytoplasmic + 59 tRNA(Ser), cytoplasmic + 35 tRNA(Thr), cytoplasmic + 29 tRNA(Asp), cytoplasmic + KLMA 20690 peptide + 14 s_1583 + 16 s_1591 in the cytoplasm. r_KLMA_20690_peptide_translation, no gene assigned.
- 1361 ATP + 2722 H2O + 1361 GTP + 58 Val-tRNA(Val) + 43 Ile-tRNA(Ile) + 49 Leu-tRNA(Leu) + 2 Trp-tRNA(Trp) + 14 Met-tRNA(Met) + Cys-tRNA(Cys) + 8 His-tRNA(His) + 16 Tyr-tRNA(Tyr) + 67 Ala-tRNA(Ala) + 35 Asn-tRNA(Asn) + 23 Gln-tRNA(Gln) + 48 Gly-tRNA(Gly) + 56 Lys-tRNA(Lys) + 27 Phe-tRNA(Phe) + 17 Pro-tRNA(Pro) + 37 Ser-tRNA(Ser) + 43 Thr-tRNA(Thr) + 50 Asp-tRNA(Asp) + 23 s_0428 + 63 s_0748 => 2722 H+ + 1361 ADP + 2722 phosphate + 1361 GDP + 58 tRNA(Val), cytoplasmic + 43 tRNA(Ile), cytoplasmic + 49 tRNA(Leu), cytoplasmic + 2 tRNA(Trp), cytoplasmic + 14 tRNA(Met), cytoplasmic + tRNA(Cys), cytoplasmic + 8 tRNA(His), cytoplasmic + 16 tRNA(Tyr), cytoplasmic + 67 tRNA(Ala), cytoplasmic + 35 tRNA(Asn), cytoplasmic + 23 tRNA(Gln), cytoplasmic + 48 tRNA(Gly), cytoplasmic + 56 tRNA(Lys), cytoplasmic + 27 tRNA(Phe), cytoplasmic + 17 tRNA(Pro), cytoplasmic + 37 tRNA(Ser), cytoplasmic + 43 tRNA(Thr), cytoplasmic + 50 tRNA(Asp), cytoplasmic + KLMA 20691 peptide + 23 s_1583 + 63 s_1591 in the cytoplasm. r_KLMA_20691_peptide_translation, no gene assigned.
- 885 ATP + 1770 H2O + 885 GTP + 28 Val-tRNA(Val) + 31 Ile-tRNA(Ile) + 54 Leu-tRNA(Leu) + 3 Trp-tRNA(Trp) + 11 Met-tRNA(Met) + 6 Cys-tRNA(Cys) + 13 His-tRNA(His) + 20 Tyr-tRNA(Tyr) + 28 Ala-tRNA(Ala) + 15 Asn-tRNA(Asn) + 16 Gln-tRNA(Gln) + 16 Gly-tRNA(Gly) + 39 Lys-tRNA(Lys) + 24 Phe-tRNA(Phe) + 15 Pro-tRNA(Pro) + 24 Ser-tRNA(Ser) + 20 Thr-tRNA(Thr) + 25 Asp-tRNA(Asp) + 15 s_0428 + 39 s_0748 => 1770 H+ + 885 ADP + 1770 phosphate + 885 GDP + 28 tRNA(Val), cytoplasmic + 31 tRNA(Ile), cytoplasmic + 54 tRNA(Leu), cytoplasmic + 3 tRNA(Trp), cytoplasmic + 11 tRNA(Met), cytoplasmic + 6 tRNA(Cys), cytoplasmic + 13 tRNA(His), cytoplasmic + 20 tRNA(Tyr), cytoplasmic + 28 tRNA(Ala), cytoplasmic + 15 tRNA(Asn), cytoplasmic + 16 tRNA(Gln), cytoplasmic + 16 tRNA(Gly), cytoplasmic + 39 tRNA(Lys), cytoplasmic + 24 tRNA(Phe), cytoplasmic + 15 tRNA(Pro), cytoplasmic + 24 tRNA(Ser), cytoplasmic + 20 tRNA(Thr), cytoplasmic + 25 tRNA(Asp), cytoplasmic + KLMA 20722 peptide + 15 s_1583 + 39 s_1591 in the cytoplasm. r_KLMA_20722_peptide_translation, no gene assigned.
- 395 ATP + 790 H2O + 395 GTP + 10 Val-tRNA(Val) + 8 Ile-tRNA(Ile) + 13 Leu-tRNA(Leu) + 10 Met-tRNA(Met) + 5 Cys-tRNA(Cys) + His-tRNA(His) + 8 Tyr-tRNA(Tyr) + 20 Ala-tRNA(Ala) + 9 Asn-tRNA(Asn) + 10 Gln-tRNA(Gln) + 23 Gly-tRNA(Gly) + 12 Lys-tRNA(Lys) + 11 Phe-tRNA(Phe) + 13 Pro-tRNA(Pro) + 12 Ser-tRNA(Ser) + 9 Thr-tRNA(Thr) + 10 Asp-tRNA(Asp) + 5 s_0428 + 8 s_0748 => 790 H+ + 395 ADP + 790 phosphate + 395 GDP + 10 tRNA(Val), cytoplasmic + 8 tRNA(Ile), cytoplasmic + 13 tRNA(Leu), cytoplasmic + 10 tRNA(Met), cytoplasmic + 5 tRNA(Cys), cytoplasmic + tRNA(His), cytoplasmic + 8 tRNA(Tyr), cytoplasmic + 20 tRNA(Ala), cytoplasmic + 9 tRNA(Asn), cytoplasmic + 10 tRNA(Gln), cytoplasmic + 23 tRNA(Gly), cytoplasmic + 12 tRNA(Lys), cytoplasmic + 11 tRNA(Phe), cytoplasmic + 13 tRNA(Pro), cytoplasmic + 12 tRNA(Ser), cytoplasmic + 9 tRNA(Thr), cytoplasmic + 10 tRNA(Asp), cytoplasmic + KLMA 20731 peptide + 5 s_1583 + 8 s_1591 in the cytoplasm. r_KLMA_20731_peptide_translation, no gene assigned.
- 2071 ATP + 4142 H2O + 2071 GTP + 58 Val-tRNA(Val) + 71 Ile-tRNA(Ile) + 120 Leu-tRNA(Leu) + 6 Trp-tRNA(Trp) + 14 Met-tRNA(Met) + 6 Cys-tRNA(Cys) + 19 His-tRNA(His) + 46 Tyr-tRNA(Tyr) + 45 Ala-tRNA(Ala) + 72 Asn-tRNA(Asn) + 40 Gln-tRNA(Gln) + 55 Gly-tRNA(Gly) + 83 Lys-tRNA(Lys) + 56 Phe-tRNA(Phe) + 35 Pro-tRNA(Pro) + 97 Ser-tRNA(Ser) + 55 Thr-tRNA(Thr) + 65 Asp-tRNA(Asp) + 29 s_0428 + 63 s_0748 => 4142 H+ + 2071 ADP + 4142 phosphate + 2071 GDP + 58 tRNA(Val), cytoplasmic + 71 tRNA(Ile), cytoplasmic + 120 tRNA(Leu), cytoplasmic + 6 tRNA(Trp), cytoplasmic + 14 tRNA(Met), cytoplasmic + 6 tRNA(Cys), cytoplasmic + 19 tRNA(His), cytoplasmic + 46 tRNA(Tyr), cytoplasmic + 45 tRNA(Ala), cytoplasmic + 72 tRNA(Asn), cytoplasmic + 40 tRNA(Gln), cytoplasmic + 55 tRNA(Gly), cytoplasmic + 83 tRNA(Lys), cytoplasmic + 56 tRNA(Phe), cytoplasmic + 35 tRNA(Pro), cytoplasmic + 97 tRNA(Ser), cytoplasmic + 55 tRNA(Thr), cytoplasmic + 65 tRNA(Asp), cytoplasmic + KLMA 20734 peptide + 29 s_1583 + 63 s_1591 in the cytoplasm. r_KLMA_20734_peptide_translation, no gene assigned.
- 1037 ATP + 2074 H2O + 1037 GTP + 38 Val-tRNA(Val) + 21 Ile-tRNA(Ile) + 46 Leu-tRNA(Leu) + 8 Trp-tRNA(Trp) + 14 Met-tRNA(Met) + 7 Cys-tRNA(Cys) + 18 His-tRNA(His) + 18 Tyr-tRNA(Tyr) + 17 Ala-tRNA(Ala) + 35 Asn-tRNA(Asn) + 22 Gln-tRNA(Gln) + 33 Gly-tRNA(Gly) + 33 Lys-tRNA(Lys) + 28 Phe-tRNA(Phe) + 29 Pro-tRNA(Pro) + 40 Ser-tRNA(Ser) + 29 Thr-tRNA(Thr) + 25 Asp-tRNA(Asp) + 25 s_0428 + 32 s_0748 => 2074 H+ + 1037 ADP + 2074 phosphate + 1037 GDP + 38 tRNA(Val), cytoplasmic + 21 tRNA(Ile), cytoplasmic + 46 tRNA(Leu), cytoplasmic + 8 tRNA(Trp), cytoplasmic + 14 tRNA(Met), cytoplasmic + 7 tRNA(Cys), cytoplasmic + 18 tRNA(His), cytoplasmic + 18 tRNA(Tyr), cytoplasmic + 17 tRNA(Ala), cytoplasmic + 35 tRNA(Asn), cytoplasmic + 22 tRNA(Gln), cytoplasmic + 33 tRNA(Gly), cytoplasmic + 33 tRNA(Lys), cytoplasmic + 28 tRNA(Phe), cytoplasmic + 29 tRNA(Pro), cytoplasmic + 40 tRNA(Ser), cytoplasmic + 29 tRNA(Thr), cytoplasmic + 25 tRNA(Asp), cytoplasmic + KLMA 20751 peptide + 25 s_1583 + 32 s_1591 in the cytoplasm. r_KLMA_20751_peptide_translation, no gene assigned.
- 643 ATP + 1286 H2O + 643 GTP + 29 Val-tRNA(Val) + 16 Ile-tRNA(Ile) + 31 Leu-tRNA(Leu) + 3 Trp-tRNA(Trp) + 9 Met-tRNA(Met) + 16 Cys-tRNA(Cys) + 6 His-tRNA(His) + 10 Tyr-tRNA(Tyr) + 21 Ala-tRNA(Ala) + 14 Asn-tRNA(Asn) + 10 Gln-tRNA(Gln) + 18 Gly-tRNA(Gly) + 19 Lys-tRNA(Lys) + 4 Phe-tRNA(Phe) + 9 Pro-tRNA(Pro) + 22 Ser-tRNA(Ser) + 17 Thr-tRNA(Thr) + 22 Asp-tRNA(Asp) + 24 s_0428 + 21 s_0748 => 1286 H+ + 643 ADP + 1286 phosphate + 643 GDP + 29 tRNA(Val), cytoplasmic + 16 tRNA(Ile), cytoplasmic + 31 tRNA(Leu), cytoplasmic + 3 tRNA(Trp), cytoplasmic + 9 tRNA(Met), cytoplasmic + 16 tRNA(Cys), cytoplasmic + 6 tRNA(His), cytoplasmic + 10 tRNA(Tyr), cytoplasmic + 21 tRNA(Ala), cytoplasmic + 14 tRNA(Asn), cytoplasmic + 10 tRNA(Gln), cytoplasmic + 18 tRNA(Gly), cytoplasmic + 19 tRNA(Lys), cytoplasmic + 4 tRNA(Phe), cytoplasmic + 9 tRNA(Pro), cytoplasmic + 22 tRNA(Ser), cytoplasmic + 17 tRNA(Thr), cytoplasmic + 22 tRNA(Asp), cytoplasmic + KLMA 20752 peptide + 24 s_1583 + 21 s_1591 in the cytoplasm. r_KLMA_20752_peptide_translation, no gene assigned.
- 529 ATP + 1058 H2O + 529 GTP + 15 Val-tRNA(Val) + 18 Ile-tRNA(Ile) + 27 Leu-tRNA(Leu) + 2 Trp-tRNA(Trp) + 5 Met-tRNA(Met) + 5 Cys-tRNA(Cys) + 5 His-tRNA(His) + 6 Tyr-tRNA(Tyr) + 12 Ala-tRNA(Ala) + 13 Asn-tRNA(Asn) + 11 Gln-tRNA(Gln) + 18 Gly-tRNA(Gly) + 20 Lys-tRNA(Lys) + 14 Phe-tRNA(Phe) + 21 Pro-tRNA(Pro) + 18 Ser-tRNA(Ser) + 14 Thr-tRNA(Thr) + 15 Asp-tRNA(Asp) + 8 s_0428 + 17 s_0748 => 1058 H+ + 529 ADP + 1058 phosphate + 529 GDP + 15 tRNA(Val), cytoplasmic + 18 tRNA(Ile), cytoplasmic + 27 tRNA(Leu), cytoplasmic + 2 tRNA(Trp), cytoplasmic + 5 tRNA(Met), cytoplasmic + 5 tRNA(Cys), cytoplasmic + 5 tRNA(His), cytoplasmic + 6 tRNA(Tyr), cytoplasmic + 12 tRNA(Ala), cytoplasmic + 13 tRNA(Asn), cytoplasmic + 11 tRNA(Gln), cytoplasmic + 18 tRNA(Gly), cytoplasmic + 20 tRNA(Lys), cytoplasmic + 14 tRNA(Phe), cytoplasmic + 21 tRNA(Pro), cytoplasmic + 18 tRNA(Ser), cytoplasmic + 14 tRNA(Thr), cytoplasmic + 15 tRNA(Asp), cytoplasmic + KLMA 20753 peptide + 8 s_1583 + 17 s_1591 in the cytoplasm. r_KLMA_20753_peptide_translation, no gene assigned.
- 989 ATP + 1978 H2O + 989 GTP + 33 Val-tRNA(Val) + 35 Ile-tRNA(Ile) + 48 Leu-tRNA(Leu) + 19 Trp-tRNA(Trp) + 15 Met-tRNA(Met) + 12 Cys-tRNA(Cys) + 11 His-tRNA(His) + 14 Tyr-tRNA(Tyr) + 49 Ala-tRNA(Ala) + 17 Asn-tRNA(Asn) + 7 Gln-tRNA(Gln) + 55 Gly-tRNA(Gly) + 16 Lys-tRNA(Lys) + 24 Phe-tRNA(Phe) + 23 Pro-tRNA(Pro) + 31 Ser-tRNA(Ser) + 38 Thr-tRNA(Thr) + 18 Asp-tRNA(Asp) + 13 s_0428 + 16 s_0748 => 1978 H+ + 989 ADP + 1978 phosphate + 989 GDP + 33 tRNA(Val), cytoplasmic + 35 tRNA(Ile), cytoplasmic + 48 tRNA(Leu), cytoplasmic + 19 tRNA(Trp), cytoplasmic + 15 tRNA(Met), cytoplasmic + 12 tRNA(Cys), cytoplasmic + 11 tRNA(His), cytoplasmic + 14 tRNA(Tyr), cytoplasmic + 49 tRNA(Ala), cytoplasmic + 17 tRNA(Asn), cytoplasmic + 7 tRNA(Gln), cytoplasmic + 55 tRNA(Gly), cytoplasmic + 16 tRNA(Lys), cytoplasmic + 24 tRNA(Phe), cytoplasmic + 23 tRNA(Pro), cytoplasmic + 31 tRNA(Ser), cytoplasmic + 38 tRNA(Thr), cytoplasmic + 18 tRNA(Asp), cytoplasmic + KLMA 20766 peptide + 13 s_1583 + 16 s_1591 in the cytoplasm. r_KLMA_20766_peptide_translation, no gene assigned.
- 313 ATP + 626 H2O + 313 GTP + 15 Val-tRNA(Val) + 12 Ile-tRNA(Ile) + 12 Leu-tRNA(Leu) + Trp-tRNA(Trp) + 5 Met-tRNA(Met) + 5 Cys-tRNA(Cys) + 5 His-tRNA(His) + 7 Tyr-tRNA(Tyr) + 8 Ala-tRNA(Ala) + 4 Asn-tRNA(Asn) + 5 Gln-tRNA(Gln) + 15 Gly-tRNA(Gly) + 15 Lys-tRNA(Lys) + 4 Phe-tRNA(Phe) + Pro-tRNA(Pro) + 9 Ser-tRNA(Ser) + 6 Thr-tRNA(Thr) + 9 Asp-tRNA(Asp) + 6 s_0428 + 12 s_0748 => 626 H+ + 313 ADP + 626 phosphate + 313 GDP + 15 tRNA(Val), cytoplasmic + 12 tRNA(Ile), cytoplasmic + 12 tRNA(Leu), cytoplasmic + tRNA(Trp), cytoplasmic + 5 tRNA(Met), cytoplasmic + 5 tRNA(Cys), cytoplasmic + 5 tRNA(His), cytoplasmic + 7 tRNA(Tyr), cytoplasmic + 8 tRNA(Ala), cytoplasmic + 4 tRNA(Asn), cytoplasmic + 5 tRNA(Gln), cytoplasmic + 15 tRNA(Gly), cytoplasmic + 15 tRNA(Lys), cytoplasmic + 4 tRNA(Phe), cytoplasmic + tRNA(Pro), cytoplasmic + 9 tRNA(Ser), cytoplasmic + 6 tRNA(Thr), cytoplasmic + 9 tRNA(Asp), cytoplasmic + KLMA 20768 peptide + 6 s_1583 + 12 s_1591 in the cytoplasm. r_KLMA_20768_peptide_translation, no gene assigned.
- 733 ATP + 1466 H2O + 733 GTP + 22 Val-tRNA(Val) + 20 Ile-tRNA(Ile) + 37 Leu-tRNA(Leu) + 5 Trp-tRNA(Trp) + 5 Met-tRNA(Met) + 4 Cys-tRNA(Cys) + 8 His-tRNA(His) + 20 Tyr-tRNA(Tyr) + 19 Ala-tRNA(Ala) + 10 Asn-tRNA(Asn) + 13 Gln-tRNA(Gln) + 32 Gly-tRNA(Gly) + 23 Lys-tRNA(Lys) + 15 Phe-tRNA(Phe) + 19 Pro-tRNA(Pro) + 26 Ser-tRNA(Ser) + 18 Thr-tRNA(Thr) + 22 Asp-tRNA(Asp) + 24 s_0428 + 24 s_0748 => 1466 H+ + 733 ADP + 1466 phosphate + 733 GDP + 22 tRNA(Val), cytoplasmic + 20 tRNA(Ile), cytoplasmic + 37 tRNA(Leu), cytoplasmic + 5 tRNA(Trp), cytoplasmic + 5 tRNA(Met), cytoplasmic + 4 tRNA(Cys), cytoplasmic + 8 tRNA(His), cytoplasmic + 20 tRNA(Tyr), cytoplasmic + 19 tRNA(Ala), cytoplasmic + 10 tRNA(Asn), cytoplasmic + 13 tRNA(Gln), cytoplasmic + 32 tRNA(Gly), cytoplasmic + 23 tRNA(Lys), cytoplasmic + 15 tRNA(Phe), cytoplasmic + 19 tRNA(Pro), cytoplasmic + 26 tRNA(Ser), cytoplasmic + 18 tRNA(Thr), cytoplasmic + 22 tRNA(Asp), cytoplasmic + KLMA 20774 peptide + 24 s_1583 + 24 s_1591 in the cytoplasm. r_KLMA_20774_peptide_translation, no gene assigned.
- 455 ATP + 910 H2O + 455 GTP + 13 Val-tRNA(Val) + 10 Ile-tRNA(Ile) + 26 Leu-tRNA(Leu) + 3 Trp-tRNA(Trp) + 6 Met-tRNA(Met) + 5 Cys-tRNA(Cys) + 4 His-tRNA(His) + 7 Tyr-tRNA(Tyr) + 10 Ala-tRNA(Ala) + 7 Asn-tRNA(Asn) + 11 Gln-tRNA(Gln) + 12 Gly-tRNA(Gly) + 17 Lys-tRNA(Lys) + 9 Phe-tRNA(Phe) + 18 Pro-tRNA(Pro) + 16 Ser-tRNA(Ser) + 15 Thr-tRNA(Thr) + 14 Asp-tRNA(Asp) + 11 s_0428 + 13 s_0748 => 910 H+ + 455 ADP + 910 phosphate + 455 GDP + 13 tRNA(Val), cytoplasmic + 10 tRNA(Ile), cytoplasmic + 26 tRNA(Leu), cytoplasmic + 3 tRNA(Trp), cytoplasmic + 6 tRNA(Met), cytoplasmic + 5 tRNA(Cys), cytoplasmic + 4 tRNA(His), cytoplasmic + 7 tRNA(Tyr), cytoplasmic + 10 tRNA(Ala), cytoplasmic + 7 tRNA(Asn), cytoplasmic + 11 tRNA(Gln), cytoplasmic + 12 tRNA(Gly), cytoplasmic + 17 tRNA(Lys), cytoplasmic + 9 tRNA(Phe), cytoplasmic + 18 tRNA(Pro), cytoplasmic + 16 tRNA(Ser), cytoplasmic + 15 tRNA(Thr), cytoplasmic + 14 tRNA(Asp), cytoplasmic + KLMA 20779 peptide + 11 s_1583 + 13 s_1591 in the cytoplasm. r_KLMA_20779_peptide_translation, no gene assigned.
- 1395 ATP + 2790 H2O + 1395 GTP + 48 Val-tRNA(Val) + 31 Ile-tRNA(Ile) + 62 Leu-tRNA(Leu) + 13 Trp-tRNA(Trp) + 14 Met-tRNA(Met) + 9 Cys-tRNA(Cys) + 21 His-tRNA(His) + 26 Tyr-tRNA(Tyr) + 38 Ala-tRNA(Ala) + 26 Asn-tRNA(Asn) + 26 Gln-tRNA(Gln) + 65 Gly-tRNA(Gly) + 47 Lys-tRNA(Lys) + 35 Phe-tRNA(Phe) + 34 Pro-tRNA(Pro) + 40 Ser-tRNA(Ser) + 42 Thr-tRNA(Thr) + 46 Asp-tRNA(Asp) + 29 s_0428 + 45 s_0748 => 2790 H+ + 1395 ADP + 2790 phosphate + 1395 GDP + 48 tRNA(Val), cytoplasmic + 31 tRNA(Ile), cytoplasmic + 62 tRNA(Leu), cytoplasmic + 13 tRNA(Trp), cytoplasmic + 14 tRNA(Met), cytoplasmic + 9 tRNA(Cys), cytoplasmic + 21 tRNA(His), cytoplasmic + 26 tRNA(Tyr), cytoplasmic + 38 tRNA(Ala), cytoplasmic + 26 tRNA(Asn), cytoplasmic + 26 tRNA(Gln), cytoplasmic + 65 tRNA(Gly), cytoplasmic + 47 tRNA(Lys), cytoplasmic + 35 tRNA(Phe), cytoplasmic + 34 tRNA(Pro), cytoplasmic + 40 tRNA(Ser), cytoplasmic + 42 tRNA(Thr), cytoplasmic + 46 tRNA(Asp), cytoplasmic + KLMA 20781 peptide + 29 s_1583 + 45 s_1591 in the cytoplasm. r_KLMA_20781_peptide_translation, no gene assigned.
- 599 ATP + 1198 H2O + 599 GTP + 31 Val-tRNA(Val) + 18 Ile-tRNA(Ile) + 25 Leu-tRNA(Leu) + 4 Trp-tRNA(Trp) + 11 Met-tRNA(Met) + 3 Cys-tRNA(Cys) + 3 His-tRNA(His) + 10 Tyr-tRNA(Tyr) + 20 Ala-tRNA(Ala) + 7 Asn-tRNA(Asn) + 14 Gln-tRNA(Gln) + 30 Gly-tRNA(Gly) + 24 Lys-tRNA(Lys) + 17 Phe-tRNA(Phe) + 14 Pro-tRNA(Pro) + 21 Ser-tRNA(Ser) + 15 Thr-tRNA(Thr) + 9 Asp-tRNA(Asp) + 11 s_0428 + 12 s_0748 => 1198 H+ + 599 ADP + 1198 phosphate + 599 GDP + 31 tRNA(Val), cytoplasmic + 18 tRNA(Ile), cytoplasmic + 25 tRNA(Leu), cytoplasmic + 4 tRNA(Trp), cytoplasmic + 11 tRNA(Met), cytoplasmic + 3 tRNA(Cys), cytoplasmic + 3 tRNA(His), cytoplasmic + 10 tRNA(Tyr), cytoplasmic + 20 tRNA(Ala), cytoplasmic + 7 tRNA(Asn), cytoplasmic + 14 tRNA(Gln), cytoplasmic + 30 tRNA(Gly), cytoplasmic + 24 tRNA(Lys), cytoplasmic + 17 tRNA(Phe), cytoplasmic + 14 tRNA(Pro), cytoplasmic + 21 tRNA(Ser), cytoplasmic + 15 tRNA(Thr), cytoplasmic + 9 tRNA(Asp), cytoplasmic + KLMA 20795 peptide + 11 s_1583 + 12 s_1591 in the cytoplasm. r_KLMA_20795_peptide_translation, no gene assigned.